One subsystem of Bacteroides_thetaiotaomicron (ChildrenGutMicrobialGEMs), a genome-scale metabolic model of Bacteroides thetaiotaomicron: 8 reactions.

reaction | equation | compartment | EC | gene rule | PMID
Isocitrate:NADP+ oxidoreductase (decarboxylating) | NADP + Isocitrate ⇌ H+ + Oxalosuccinate + NADPH | cyrosol | 1.1.1.42 | - | -
Oxalosuccinate:NADP+ oxidoreductase (decarboxylating) | H+ + Oxalosuccinate → CO2 + 2-Oxoglutarate | cyrosol | 1.1.1.42 | - | -
(S)-malate:NAD+ oxidoreductase | L-Malate + NAD ⇌ H+ + Oxaloacetate + NADH | cyrosol | 1.1.1.299 | - | -
Citrate oxaloacetate-lyase ((pro-3S)-CH2COO- -> acetyl-CoA) | H2O + Oxaloacetate + Acetyl-CoA → H+ + CoA + Citrate | cyrosol | 2.3.3.1 | - | -
citrate hydro-lyase | Citrate ⇌ H2O + cis-Aconitate | cyrosol | 4.2.1.3 | - | -
isocitrate hydro-lyase | Isocitrate ⇌ H2O + cis-Aconitate | cyrosol | 4.2.1.3 | - | -
(S)-Malate hydro-lyase | L-Malate ⇌ Fumarate + H2O | cyrosol | 4.2.1.2 | - | -
Succinate:CoA ligase (ADP-forming) | ATP + CoA + Succinate ⇌ ADP + Phosphate + Succinyl-CoA | cyrosol | 6.2.1.4 | - | -

Subsystem: Citrate cycle (TCA cycle)